One subsystem of Path2Models BMID000000142312, a genome-scale metabolic model of Chlamydia trachomatis L2b/CV204: 15 reactions and 19 genes.
The model assigns no subsystems; reactions are grouped by the KEGG pathway of their KEGG reaction, so a group may be only a fragment of its pathway. Arrows are two-way because the pipeline did not curate directions.

reaction | equation | compartment | EC | gene rule | PMID
ATP:D-fructose-6-phosphate 1-phosphotransferase | H(+) + D-fructofuranose 1,6-bisphosphate(4-) + ADP <-> ATP + beta-D-fructofuranose 6-phosphate(2-) | intracellular | 2.7.1.11 | L2BCV204_00206 | -
alpha-D-Glucose 6-phosphate ketol-isomerase | beta-D-fructofuranose 6-phosphate(2-) <-> alpha-D-glucose 6-phosphate(2-) | intracellular | 5.3.1.9 | L2BCV204_00391 or MetaCyc_GJU4_399_MONOMER | -
alpha-D-Glucose 6-phosphate ketol-isomerase | alpha-D-glucose 6-phosphate(2-) <-> beta-D-glucose 6-phosphate(2-) | intracellular | 5.1.3.15, 5.3.1.9 | L2BCV204_00391 | -
D-glucose-6-phosphate:NADP+ 1-oxidoreductase | H(+) + 6-O-phosphono-D-glucono-1,5-lactone + NADPH <-> NADP(+) + beta-D-glucose 6-phosphate(2-) | intracellular | 1.1.1.49 | L2BCV204_00186 or MetaCyc_GJU4_194_MONOMER | -
6-phospho-D-gluconate:NADP+ 2-oxidoreductase (decarboxylating) | CO(2) + D-ribulose 5-phosphate(2-) + NADPH <-> 6-phosphonatooxy-D-gluconate + NADP(+) | intracellular | 1.1.1.-, 1.1.1.44 | L2BCV204_00066 or MetaCyc_GJU4_67_MONOMER | -
6-Phospho-D-glucono-1,5-lactone lactonohydrolase | H2O + 6-O-phosphono-D-glucono-1,5-lactone <-> H(+) + 6-phosphonatooxy-D-gluconate | intracellular | 3.1.1.31 | L2BCV204_00187 or MetaCyc_GJU4_195_MONOMER | -
D-glyceraldehyde 3-phosphate:NADP+ oxidoreductase | H2O + NADP(+) + D-glyceraldehyde 3-phosphate <-> 2 H(+) + 3-phospho-D-glycerate + NADPH | intracellular | 1.2.1.9 | MetaCyc_GJU4_536_MONOMER | -
D-Fructose 6-phosphate:D-glyceraldehyde-3-phosphate glycolaldehyde transferase | D-xylulose 5-phosphate(2-) + D-erythrose 4-phosphate(2-) <-> D-glyceraldehyde 3-phosphate + beta-D-fructofuranose 6-phosphate(2-) | intracellular | 2.2.1.1 | L2BCV204_00797 or MetaCyc_GJU4_798_MONOMER | -
Sedoheptulose-7-phosphate:D-glyceraldehyde-3-phosphate glycolaldehyde transferase | sedoheptulose 7-phosphate(2-) + D-glyceraldehyde 3-phosphate <-> D-xylulose 5-phosphate(2-) + D-ribose 5-phosphate | intracellular | 2.2.1.1 | L2BCV204_00797 or MetaCyc_GJU4_798_MONOMER | -
D-ribose-5-phosphate aldose-ketose-isomerase | D-ribulose 5-phosphate(2-) <-> D-ribose 5-phosphate | intracellular | 5.3.1.20, 5.3.1.6 | L2BCV204_00216 or MetaCyc_GJU4_224_MONOMER | -
D-Ribulose-5-phosphate 3-epimerase | D-xylulose 5-phosphate(2-) <-> D-ribulose 5-phosphate(2-) | intracellular | 5.1.3.1 | L2BCV204_00123 or MetaCyc_GJU4_125_MONOMER | -
sedoheptulose-7-phosphate:D-glyceraldehyde-3-phosphate glyceronetransferase | D-erythrose 4-phosphate(2-) + beta-D-fructofuranose 6-phosphate(2-) <-> sedoheptulose 7-phosphate(2-) + D-glyceraldehyde 3-phosphate | intracellular | 2.2.1.2 | L2BCV204_00318 or MetaCyc_GJU4_327_MONOMER | -
D-fructose-1,6-bisphosphate D-glyceraldehyde-3-phosphate-lyase (glycerone-phosphate-forming) | D-fructofuranose 1,6-bisphosphate(4-) <-> D-glyceraldehyde 3-phosphate + glycerone phosphate | intracellular | 4.1.2.13 | MetaCyc_GJU4_226_MONOMER | -
D-Fructose-1,6-bisphosphate 1-phosphohydrolase | H2O + D-fructofuranose 1,6-bisphosphate(4-) <-> beta-D-fructofuranose 6-phosphate(2-) + phosphate | intracellular | 3.1.3.11 | L2BCV204_00206 | -
ADP:D-fructose-6-phosphate 1-phosphotransferase | H(+) + AMP + D-fructofuranose 1,6-bisphosphate(4-) <-> ADP + beta-D-fructofuranose 6-phosphate(2-) | intracellular | 2.7.1.146 | L2BCV204_00206 | -

Subsystem: Pentose phosphate pathway